Cell wall biosynthesis in Mycoplasma pneumoniae PI 1428
Subsystem of AGORA2 Mycoplasma pneumoniae PI 1428, a genome-scale metabolic model of Mycoplasma pneumoniae PI 1428, version 2.01. It holds 4 reactions and 5 genes.
Reactions are grouped by the subsystem they have in other AGORA2 strains.

- ATP + L-lysine + UDP-N-acetylmuramoyl-L-alanyl-D-glutamate <-> ADP + H+ + phosphate + UDP-N-acetylmuramoyl-L-alanyl-alpha-D-glutamyl-L-lysine in the cytoplasm. UDP-N-acetylmuramoyl-L-alanyl-D-glutamate:L-lysine ligase, encoded by C897_RS01980 or EXC43_RS01970 [WP_010874704.1].
- Glycerol 3-phosphate + fa6coa,Iso-C16:0 CoA Isohexadecanoyl-CoA <-> 1-hexadecanoyl-sn-glycerol 3-phosphate + CoA in the cytoplasm. Hexadecanoyl(palmitoyl)-glycerol-3-phosphate O-acyltransferase, encoded by plsY [WP_010874706.1] or (C897_RS03140 and C897_RS01990).
- Glycerol 3-phosphate + Stearoyl-CoA (n-C18:0CoA) -> 1-octadecanoyl-sn-glycerol 3-phosphate + CoA in the cytoplasm. Stearoyl-glycerol-3-phosphate O-acyltransferase, encoded by plsY [WP_010874706.1] or (C897_RS03140 and C897_RS01990).
- Glycerol 3-phosphate + Tetradecanoyl-CoA (n-C14:0CoA) <-> 1-tetradecanoyl-sn-glycerol 3-phosphate + CoA in the cytoplasm. Tetradecanoyl-CoA(myristoyl)-glycerol-3-phosphate O-acyltransferase, encoded by plsY [WP_010874706.1] or (C897_RS01990 and C897_RS03140).

Genes: C897_RS01980, EXC43_RS01970, plsY, C897_RS03140, C897_RS01990